Glycerophospholipid metabolism - Burkholderia pseudomallei BPC006
KEGG pathway bpq00564
Organism: Burkholderia pseudomallei BPC006 (Prokaryotes > Bacteria > Betaproteobacteria > Burkholderia)
The steps and any description are KEGG's general ones. This genome's genes are matched to them by orthology.
Only part of this genome's gene assignments is listed here.
Class: Metabolism > Lipid metabolism

Reactions:
- Phosphatidylcholine => Choline phosphate + 1,2-Diacyl-sn-glycerol. Phosphatidylcholine + H2O <=> 1,2-Diacyl-sn-glycerol + Choline phosphate (R01312, EC 3.1.4.3). Catalysed by phospholipase C: BPC006_I1863, BPC006_I2843, BPC006_II0094, BPC006_II1763.
- sn-Glycero-3-phosphocholine => sn-Glycerol 3-phosphate + Choline. sn-Glycero-3-phosphocholine + H2O <=> Choline + sn-Glycerol 3-phosphate (R01030, EC 3.1.4.46). Catalysed by glycerophosphoryl diester phosphodiesterase: BPC006_I3802.
- sn-Glycerol 3-phosphate => 1-Acyl-sn-glycerol 3-phosphate. Acyl phosphate + sn-Glycerol 3-phosphate <=> 1-Acyl-sn-glycerol 3-phosphate + Orthophosphate (R12241, EC 2.3.1.275). Catalysed by acyl phosphate:glycerol-3-phosphate acyltransferase: BPC006_I0906.
- Phosphatidylethanolamine => Ethanolamine phosphate + 1,2-Diacyl-sn-glycerol. Phosphatidylethanolamine + H2O <=> 1,2-Diacyl-sn-glycerol + Ethanolamine phosphate (R02052, EC 3.1.4.3). Catalysed by phospholipase C: BPC006_I1863, BPC006_I2843, BPC006_II0094, BPC006_II1763.
- sn-Glycero-3-phosphoethanolamine => Ethanolamine + sn-Glycerol 3-phosphate. sn-Glycero-3-phosphoethanolamine + H2O <=> Ethanolamine + sn-Glycerol 3-phosphate (R01470, EC 3.1.4.46). Catalysed by glycerophosphoryl diester phosphodiesterase: BPC006_I3802.
- CDP-diacylglycerol => Phosphatidylglycerophosphate. CDP-diacylglycerol + sn-Glycerol 3-phosphate <=> CMP + Phosphatidylglycerophosphate (R01801, EC 2.7.8.5). Catalysed by CDP-diacylglycerol---glycerol-3-phosphate 3-phosphatidyltransferase: BPC006_I2866.
- Phosphatidylglycerol => 1,2-Diacyl-sn-glycerol + 1,2-Diacyl-sn-glycerol. Phosphatidylglycerol + H2O <=> 1,2-Diacyl-sn-glycerol + sn-Glycerol 3-phosphate (R02027, EC 3.1.4.3). Catalysed by phospholipase C: BPC006_I1863, BPC006_I2843, BPC006_II0094, BPC006_II1763.
